A KEGG organism pathway
Organism: Methanonatronarchaeum sp. AMET6-2 (Prokaryotes > Archaea > Methanobacteriota > Methanonatronarchaeum)
The steps and any description are KEGG's general ones. This genome's genes are matched to them by orthology.

## Reactions
L-Tyrosine <=> 3-(4-Hydroxyphenyl)pyruvate. L-Tyrosine + 2-Oxoglutarate <=> 3-(4-Hydroxyphenyl)pyruvate + L-Glutamate (R00734, EC 2.6.1.1, 2.6.1.9). Catalysed by aspartate aminotransferase: MU439_02720, MU439_04445; histidinol-phosphate aminotransferase: MU439_06120, hisC (MU439_06930).

The pathway described above: Tyrosine metabolism - Methanonatronarchaeum sp. AMET6-2
KEGG pathway meam00350
Class: Metabolism > Amino acid metabolism
